2-Acyl-sn-glycero-3-phosphoglycerol (N-C16:1) metabolism (SMP0704249)

Organism: Bradyrhizobium sp. ORS278
Category: Metabolite Pathway / Metabolic
Propagated by homology from SMP0653539

Summary:
The metabolism of 1-Acyl-sn-glycero-3-phosphoethanolamine compounds represents a tightly coordinated sequence of biosynthetic and degradative processes that connect lipid metabolism with central carbon pathways such as glycolysis. The pathway typically begins with the formation of glycerol 3-phosphate, generated through the NADPH-dependent reduction of dihydroxyacetone phosphate (DHAP) by glycerol-3-phosphate dehydrogenase, linking the lipid pathway to glycolytic intermediates. This glycerol 3-phosphate then serves as a foundational scaffold for phospholipid biosynthesis. In the first acylation step, glycerol-3-phosphate acyltransferase transfers an acyl group from a corresponding acyl-CoA (such as lauroyl-, myristoyl-, or palmitoyl-CoA) to the sn-1 position, producing a lysophosphatidic acid (LysoPA) species. A second acyl chain, typically unsaturated, is added at the sn-2 position by 1-acylglycerol-3-phosphate O-acyltransferase, forming a fully acylated phosphatidic acid (PA). This PA is then activated by CDP-diglyceride synthetase using cytidine triphosphate (CTP) to yield CDP-diacylglycerol (CDP-DG), a key intermediate in the biosynthesis of phospholipids. Through the action of phosphatidylserine synthase, L-serine is incorporated to form phosphatidylserine (PS), which is subsequently decarboxylated by phosphatidylserine decarboxylase to produce phosphatidylethanolamine (PE). This PE can then undergo N-acylation of its ethanolamine headgroup, catalyzed by phospholipase A1, which transfers an additional acyl group (often saturated) from an acyl-CoA to form 1-Acyl-sn-glycero-3-phosphoethanolamine (N-acyl-PE). At this point, the N-acyl-PE molecule may function as a membrane-associated signaling or structural lipid. However, it can also be routed back into central metabolism. Glycerophosphoryl diester phosphodiesterase hydrolyzes the compound to yield 1-acyl-sn-glycerol 3-phosphate, ethanolamine, and a proton. The liberated ethanolamine is further catabolized by ethanolamine ammonia-lyase, which converts it into acetaldehyde and ammonia. Acetaldehyde is then oxidized by acetaldehyde dehydrogenase in the presence of NAD⁺ and Coenzyme A to form acetyl-CoA, a core metabolic intermediate that feeds directly into the TCA cycle or glycolysis via the acetyl-CoA.